Organism: Escherichia coli (strain SE11)
Category: Metabolite Pathway / Metabolic
Propagated by homology from SMP0641535

Summary
Phospholipids are membrane components in E. coli. The major phospholipids of E. coli are phosphatidylethanolamine, phosphatidylglycerol, and cardiolipin. All phospholipids contain sn-glycerol-3-phosphate esterified with fatty acids at the sn-1 and sn-2 positions. The reaction starts from a glycerone phosphate (dihydroxyacetone phosphate) produced in glycolysis. The glycerone phosphate is transformed into an sn-glycerol 3-phosphate (glycerol 3 phosphate) by NADPH-driven glycerol-3-phosphate dehydrogenase. sn-Glycerol 3-phosphate is transformed to a 1-acyl-sn-glycerol 3-phosphate (lysophosphatidic acid). This can be achieved by an sn-glycerol-3-phosphate acyltransferase that interacts either with a long-chain acyl-CoA or with an acyl-[acp]. The 1-acyl-sn-glycerol 3-phosphate is transformed into a 1,2-diacyl-sn-glycerol 3-phosphate (phosphatidic acid) through a 1-acylglycerol-3-phosphate O-acyltransferase. This compound is then converted into a CPD-diacylglycerol through a CTP phosphatidate cytididyltransferase. CPD-diacylglycerol can be transformed either into an L-1-phosphatidylserine or an L-1-phosphatidylglycerol-phosphate through a phosphatidylserine synthase or a phosphatidylglycerophosphate synthase, respectively. The L-1-phosphatidylserine transforms into L-1-phosphatidylethanolamine through a phosphatidylserine decarboxylase. On the other hand, L-1-phosphatidylglycerol-phosphate gets transformed into an L-1-phosphatidyl-glycerol through a phosphatidylglycerophosphatase. These 2 products combine to produce a cardiolipin and an ethanolamine. The L-1 phosphatidyl-glycerol can also interact with cardiolipin synthase resulting in a glycerol and a cardiolipin.

Pathway: Cardiolipin Biosynthesis CL(19:0cycw7/10:0(3-OH)/10:0/10:0) (SMP0670494)